Path2Models BMID000000142780: Ether lipid metabolism
Organism: Fibrella aestuarina BUZ 2
6 reactions and 2 genes.
The model assigns no subsystems; reactions are grouped by the KEGG pathway of their KEGG reaction, so a group may be only a fragment of its pathway. Arrows are two-way because the pipeline did not curate directions.

1. Plasmanylcholine 2-acylhydrolase (MNXR47457_i), EC 3.1.1.4
   1-alkyl-sn-glycero-3-phosphocholine + fatty acid anion <-> 2-acyl-1-alkyl-sn-glycero-3-phosphocholine + H2O  (intracellular)
   Genes: FAES_2810

2. Acyl-CoA:1-alkyl-sn-glycero-3-phosphocholine O-acyltransferase (MNXR7814_i), EC 2.3.1.23, 2.3.1.63
   1-alkyl-sn-glycero-3-phosphocholine + acyl-CoA <-> CoA + 2-acyl-1-alkyl-sn-glycero-3-phosphocholine  (intracellular)
   Genes: FAES_2810

3. Plasmenylethanolamine 2-acylhydrolase (MNXR36416_i), EC 3.1.1.4
   1-(alk-1-enyl)-sn-glycero-3-phosphoethanolamine + fatty acid anion <-> 1-(alk-1-enyl)-2-acyl-sn-glycero-3-phosphoethanolamine + H2O  (intracellular)
   Genes: FAES_2810

4. Plasmenylethanolamine ethanolamine phosphohydrolase (MNXR17265_i), EC 3.1.4.3
   H(+) + phosphoethanolamine + 1-O-(alk-1-enyl)-2-O-acylglycerol <-> 1-(alk-1-enyl)-2-acyl-sn-glycero-3-phosphoethanolamine + H2O  (intracellular)
   Genes: FAES_4673

5. Acyl-CoA:1-alkenylglycerophosphoethanolamine O-acyltransferase (MNXR26371_i), EC 2.3.1.121
   CoA + 1-(alk-1-enyl)-2-acyl-sn-glycero-3-phosphoethanolamine <-> acyl-CoA + 1-(alk-1-enyl)-sn-glycero-3-phosphoethanolamine  (intracellular)
   Genes: FAES_2810

6. R07384 (MNXR17268_i), EC 2.7.8.1
   H(+) + 1-(alk-1-enyl)-2-acyl-sn-glycero-3-phosphoethanolamine + CMP <-> 1-O-(alk-1-enyl)-2-O-acylglycerol + CDP-ethanolamine(1-)  (intracellular)
   Genes: FAES_4673

Genes: FAES_2810, FAES_4673